TgondiiRH (maureencarey/paradigm): Transport
Organism: an organism or community that the file does not name
25 reactions.
The model file names no subsystems; reactions are grouped by the subsystem or pathway that their identifiers have in BiGG, VMH, KEGG or MetaCyc, so a group may be only a fragment of its pathway.

1. Protein_t
   protein [cytosol] => protein [extracellular]

2. mi13456p_t
   mi13456p [extracellular] <=> 1D myo Inositol 1 3 4 5 6 pentakisphosphate C6H7O21P5 [cytoplasm]

3. PTD1INOt
   Phosphatidyl 1D myo inositol [cytosol] <=> Phosphatidyl 1D myo inositol [extracellular]

4. phosphoinositide phospholipase C (PI45BPP)
   H2O [cytoplasm] + 0.01 1 Phosphatidyl D myo inositol 4 5 bisphosphate [cytosol] => 0.01 diacylglycerols (total) [cytosol] + H+ [cytoplasm] + 1D myo Inositol 1 4 5 trisphosphate [cytoplasm]

5. GAT_c
   acoa [cytosol] + diacylglycerols (total) [cytosol] => CoA [cytoplasm] + triacylglycerols (total) [cytosol]

6. 1-phosphatidylinositol 4-kinase (PIN4K)
   ATP [cytoplasm] + 0.01 Phosphatidyl 1D myo inositol [cytosol] => ADP [cytoplasm] + H+ [cytoplasm] + 0.01 Phosphatidyl 4D myo inositol [cytosol]

7. FUMtmt
   Fumarate [mitochondrion] <=> Fumarate [cytoplasm]

8. Glucan transport via ATP transporter (GLUCAN2abc)
   ATP [cytoplasm] + Beta-1,3/1,4-glucan (Barley, n=6, Glc beta1->3,4 Glc) [extracellular] + H2O [cytoplasm] => ADP [cytoplasm] + Beta-1,3/1,4-glucan (Barley, n=6, Glc beta1->3,4 Glc) [cytoplasm] + H+ [cytoplasm] + Phosphate [cytoplasm]
   MetaNetX MNXR100279

9. THIORDXi_mt2, EC 1.11.1.15
   proteinSS [mitochondria] + Reduced thioredoxin [mitochondrion] => proteinSHSH [mitochondria] + Oxidized thioredoxin [mitochondrion]

10. Nitrate transport in via nitrite antiport (NO3t7)
   Nitrite [cytoplasm] + Nitrate [extracellular] => Nitrite [extracellular] + Nitrate [cytoplasm]
   Rhea 28746, 28743; MetaNetX MNXR101995

11. D-glucose transport via PEP:Pyr PTS (GLCpts)
   D-Glucose [extracellular] + Phosphoenolpyruvate [cytoplasm] => D-Glucose 6-phosphate [cytoplasm] + Pyruvate [cytoplasm]
   MetaNetX MNXR100237

12. Pdima translocase (PDIMAT)
   Phthiocerol dimycocerosate A (Mtb) [cytoplasm] => Phthiocerol dimycocerosate A (Mtb) [extracellular]
   MetaNetX MNXR102432

13. NADPHtmt
   NADPH [cytoplasm] <=> NADPH [mitochondrion]

14. Cysteine lyase (nadph) (CYSLY3)
   L_Cysteine [cytosol] + H+ [cytoplasm] + NADPH [cytoplasm] => L_Alanine [cytosol] + Hydrogen sulfide [cytoplasm] + NADP+ [cytoplasm]
   MetaNetX MNXR97005

15. SMPD3l_host, EC 3.1.4.12
   H2O [cytoplasm] + Sphingomyelin (homo sapiens) [cytoplasm] => Choline phosphate [cytoplasm] + ceramide [cytosol] + H+ [cytoplasm]

16. Pyrophosphate energized proton pump (PPA_1), EC 3.6.1.1
   H2O [cytoplasm] + Diphosphate [cytoplasm] => H+ [extracellular] + 2 Phosphate [cytoplasm]
   Rhea 24576, 24579; KEGG R00004; MetaNetX MNXR100808

17. sphmylntransport (SPHMYLNt)
   Sphingomyelin (generic) [extracellular] <=> Sphingomyelin (generic) [cytosol]

18. NADH: quinone oxidoreductas, NQR-type (NADHNQRc)
   4 H+ [cytoplasm] + Sodium [cytoplasm] + NADH [cytoplasm] + Ubiquinone-8 [cytoplasm] => 3 H+ [extracellular] + Sodium [extracellular] + NAD+ [cytoplasm] + Ubiquinol-8 [cytoplasm]
   MetaNetX MNXR101878

19. COAtmt
   CoA [mitochondrion] <=> CoA [cytoplasm]
   MetaNetX MNXR96815

20. SUCCtmt
   Succinate [mitochondrion] <=> Succinate [cytoplasm]
   MetaNetX MNXR104619

21. Tartrate/succinate antiporter (TARTRt7)
   Succinate [cytoplasm] + L-tartrate [extracellular] => Succinate [extracellular] + L-tartrate [cytoplasm]
   Rhea 29260, 29259; MetaNetX MNXR104723

22. acoa_prod7
   Hexanoyl-CoA (n-C6:0CoA) [cytoplasm] => acoa [cytosol]

23. acoa_prod6
   Hexadecenoyl-CoA (n-C16:1CoA) [cytoplasm] => acoa [cytosol]

24. acoa_prod16
   Tetradecenoyl-CoA (n-C14:1CoA) [cytoplasm] => acoa [cytosol]

25. AMP transport inout via proton symport (AMPt6)
   AMP [extracellular] + H+ [extracellular] => AMP [cytoplasm] + H+ [cytoplasm]
   MetaNetX MNXR95831